One subsystem of Oscillatoria-nigro-viridis (paromita98/RECONSTRUCTION-OF-GENOME-SCALE-METABOLIC-MODEL), a genome-scale metabolic model of an organism or community that the file does not name: 56 reactions and 4 genes.

- H2O + NADP + 2,5-Dioxopentanoate <-> 2 H+ + 2-Oxoglutarate + NADPH in the cytosol. 2,5-dioxopentanoate:NADP+ 5-oxidoreductase (EC 1.2.1.3, 1.1.1.70), encoded by NC_019729_1_3263747_3262245 or NC_019729_1_6496397_6495135 or NC_019729_1_976207_977715.
- H2O + NAD + Acetaldehyde -> 2 H+ + NADH + Acetate in the cytosol. Acetaldehyde:NAD+ oxidoreductase (EC 1.2.1.3, 1.1.1.70), encoded by NC_019729_1_3263747_3262245 or NC_019729_1_6496397_6495135 or NC_019729_1_976207_977715.
- 2 H+ + NADH + beta-Alanine <-> H2O + NAD + 3-Aminopropanal in the cytosol. 3-aminopropanal:NAD+ oxidoreductase (EC 1.2.1.3, 1.1.1.70), encoded by NC_019729_1_3263747_3262245 or NC_019729_1_6496397_6495135 or NC_019729_1_976207_977715.
- ATP + CoA + Butyrate -> PPi + H+ + AMP + Butyryl-CoA in the cytosol. Butanoate:CoA ligase (AMP-forming) (EC 6.2.1.3), no gene assigned.
- ATP + CoA + Palmitate -> PPi + H+ + AMP + Palmitoyl-CoA in the cytosol. Palmitate:CoA ligase (AMP-forming) (EC 6.2.1.3), no gene assigned.
- H2O + NAD + D-Glyceraldehyde -> 2 H+ + NADH + Glycerate in the cytosol. D-Glyceraldehyde:NAD+ oxidoreductase (EC 1.2.1.3, 1.1.1.70), encoded by NC_019729_1_3263747_3262245 or NC_019729_1_6496397_6495135 or NC_019729_1_976207_977715.
- H2O + NADP + 4-Aminobutanal -> 2 H+ + NADPH + GABA in the cytosol. 4-Aminobutyraldehyde:NAD+ oxidoreductase (EC 1.2.1.3, 1.1.1.70), encoded by NC_019729_1_3263747_3262245 or NC_019729_1_6496397_6495135 or NC_019729_1_976207_977715.
- H2O + NAD + 4-Aminobutanal -> 2 H+ + NADH + GABA in the cytosol. 4-aminobutanal:NAD+ 1-oxidoreductase (EC 1.2.1.3, 1.1.1.70), encoded by NC_019729_1_3263747_3262245 or NC_019729_1_6496397_6495135 or NC_019729_1_976207_977715.
- H2O + NAD + Indoleacetaldehyde <-> 2 H+ + NADH + Indoleacetate in the cytosol. Indole-3-acetaldehyde:NAD+ oxidoreductase (EC 1.2.1.3, 1.1.1.70), encoded by NC_019729_1_3263747_3262245 or NC_019729_1_6496397_6495135 or NC_019729_1_976207_977715.
- H2O + NAD + 2-Propyn-1-al <-> 2 H+ + NADH + Propynoate in the cytosol. 2-Propyn-1-al:NAD+ oxidoreductase (EC 1.2.1.3, 1.1.1.70), encoded by NC_019729_1_3263747_3262245 or NC_019729_1_6496397_6495135 or NC_019729_1_976207_977715.
- 2 H2O + NAD + Glucurone -> 3 H+ + NADH + D-Glucarate in the cytosol. D-Glucuronolactone:NAD+ oxidoreductase (EC 1.2.1.3, 1.1.1.70), encoded by NC_019729_1_3263747_3262245 or NC_019729_1_6496397_6495135 or NC_019729_1_976207_977715.
- H2O + NAD + 4-Trimethylammoniobutanal <-> 2 H+ + NADH + gamma-butyrobetaine in the cytosol. 4-Trimethylammoniobutanal:NAD+ 1-oxidoreductase (EC 1.2.1.47), encoded by NC_019729_1_3263747_3262245 or NC_019729_1_6496397_6495135 or NC_019729_1_976207_977715.
- H2O + NAD + Protocatechuatealdehyde <-> 2 H+ + NADH + Homoprotocatechuate in the cytosol. 3,4-Dihydroxyphenylacetaldehyde:NAD+ oxidoreductase (EC 1.2.1.3, 1.1.1.70), encoded by NC_019729_1_3263756_3262269 or NC_019729_1_6496397_6495135 or NC_019729_1_976207_977715.
- H2O + NAD + 3-Oxo-2-methylpropanoate <-> 2 H+ + NADH + Methylmalonate in the cytosol. (S)-Methylmalonate semialdehyde:NAD+ oxidoreductase (EC 1.2.1.3, 1.1.1.70), encoded by NC_019729_1_3263747_3262245 or NC_019729_1_6496397_6495135 or NC_019729_1_976207_977715.
- H2O + NAD + Imidazole acetaldehyde <-> 2 H+ + NADH + 4-Imidazoleacetate in the cytosol. Imidazole acetaldehyde:NAD+ oxidoreductase (EC 1.2.1.3, 1.1.1.70), encoded by NC_019729_1_3263747_3262245 or NC_019729_1_6496397_6495135 or NC_019729_1_976207_977715.
- H2O + NAD + 3alpha,7alpha-Dihydroxy-5beta-cholestan-26-al <-> 2 H+ + NADH + 3alpha,7alpha-Dihydroxy-5beta-cholestanate in the cytosol. 3alpha,7alpha-Dihydroxy-5beta-cholestan-26-al:NAD+ oxidoreductase (EC 1.2.1.3, 1.1.1.70), encoded by NC_019729_1_3263747_3262245 or NC_019729_1_6496397_6495135 or NC_019729_1_976207_977715.
- H2O + NAD + 3,4-Dihydroxymandelaldehyde <-> 2 H+ + NADH + Dihydroxymandelic acid in the cytosol. 3,4-Dihydroxymandelaldehyde:NAD+ oxidoreductase (EC 1.2.1.3, 1.1.1.70), encoded by NC_019729_1_3263747_3262245 or NC_019729_1_6496397_6495135 or NC_019729_1_976207_977715.
- H2O + NAD + 3-Methoxy-4-hydroxyphenylglycolaldehyde <-> 2 H+ + NADH + Vanillylmandelic acid in the cytosol. 3-Methoxy-4-hydroxyphenylglycolaldehyde:NAD+ oxidoreductase (EC 1.2.1.3, 1.1.1.70), encoded by NC_019729_1_3263747_3262245 or NC_019729_1_6496397_6495135 or NC_019729_1_976207_977715.
- H2O + NAD + 5-Hydroxyindoleacetaldehyde <-> 2 H+ + NADH + 5-Hydroxyindoleacetate in the cytosol. 5-Hydroxyindoleacetaldehyde:NAD+ oxidoreductase (EC 1.2.1.3, 1.1.1.70), encoded by NC_019729_1_3263747_3262245 or NC_019729_1_6496397_6495135 or NC_019729_1_976207_977715.
- H2O + NAD + N4-Acetylaminobutanal <-> 2 H+ + NADH + 4-Acetamidobutanoate in the cytosol. N4-Acetylaminobutanal:NAD+ oxidoreductase (EC 1.2.1.3, 1.1.1.70), encoded by NC_019729_1_3263747_3262245 or NC_019729_1_6496397_6495135 or NC_019729_1_976207_977715.
- H2O + NAD + 2-Chloroethanal <-> 2 H+ + NADH + Chloroacetic acid in the cytosol. Chloroacetaldehyde:NAD+ oxidoreductase (EC 1.2.1.3, 1.1.1.70), encoded by NC_019729_1_3263747_3262245 or NC_019729_1_6496397_6495135 or NC_019729_1_976207_977715.
- H2O + NAD + Perillaldehyde <-> 2 H+ + NADH + Perillic acid in the cytosol. Aldehyde:NAD+ oxidoreductase (EC 1.2.1.3, 1.1.1.70), encoded by NC_019729_1_3263747_3262245 or NC_019729_1_6496397_6495135 or NC_019729_1_976207_977715.
- ATP + CoA + fa1 -> PPi + AMP + fa1coa in the cytosol. FACOAL140(ISO) (EC 6.2.1.3), no gene assigned.
- ATP + CoA + fa4 -> PPi + AMP + fa4coa in the cytosol. FACOAL150(anteiso) (EC 6.2.1.3), no gene assigned.
- ATP + CoA + fa3 -> PPi + AMP + fa3coa in the cytosol. FACOAL150(ISO) (EC 6.2.1.3), no gene assigned.
- ATP + CoA + fa6 -> PPi + AMP + fa6coa in the cytosol. FACOAL160(ISO) (EC 6.2.1.3), no gene assigned.
- ATP + CoA + fa12 -> PPi + AMP + fa12coa in the cytosol. FACOAL170(anteiso) (EC 6.2.1.3), no gene assigned.
- ATP + CoA + fa11 -> PPi + AMP + fa11coa in the cytosol. FACOAL170(ISO) (EC 6.2.1.3), no gene assigned.
- ATP + CoA + Myristic acid -> PPi + H+ + AMP + Myristoyl-CoA in the cytosol. acyl-coenzyme A ligase (EC 6.2.1.3), no gene assigned.
- ATP [cytosol] + CoA [cytosol] + H+ [extracellular space] + Decanoate [extracellular space] -> PPi [cytosol] + 2 H+ [cytosol] + AMP [cytosol] + Decanoyl-CoA [cytosol]. fatty-acid-CoA ligase (decanoate transport via vectoral Co-A coupling) (EC 6.2.1.3), no gene assigned.
- ATP [cytosol] + CoA [cytosol] + H+ [extracellular space] + ddca [extracellular space] -> PPi [cytosol] + 2 H+ [cytosol] + AMP [cytosol] + Lauroyl-CoA [cytosol]. fatty-acid-CoA ligase (dodecanoate transport via vectoral Co-A coupling) (EC 6.2.1.3), no gene assigned.
- ATP [cytosol] + CoA [cytosol] + H+ [extracellular space] + Myristic acid [extracellular space] -> PPi [cytosol] + 2 H+ [cytosol] + AMP [cytosol] + Myristoyl-CoA [cytosol]. fatty-acid-CoA ligase (tetradecanoate transport via vectoral Co-A coupling) (EC 6.2.1.3), no gene assigned.
- ATP [cytosol] + CoA [cytosol] + H+ [extracellular space] + tetradecenoate [extracellular space] -> PPi [cytosol] + H+ [cytosol] + AMP [cytosol] + Tetradecenoyl-CoA [cytosol]. fatty-acid-CoA ligase (tetradecenoate transport via vectoral Co-A coupling) (EC 6.2.1.3), no gene assigned.
- ATP [cytosol] + CoA [cytosol] + H+ [extracellular space] + Palmitate [extracellular space] -> PPi [cytosol] + 2 H+ [cytosol] + AMP [cytosol] + Palmitoyl-CoA [cytosol]. fatty-acid-CoA ligase (hexadecanoate transport via vectoral Co-A coupling) (EC 6.2.1.3), no gene assigned.
- ATP [cytosol] + CoA [cytosol] + H+ [extracellular space] + hexadecenoate [extracellular space] -> PPi [cytosol] + H+ [cytosol] + AMP [cytosol] + Hexadecenoyl-CoA [cytosol]. fatty-acid-CoA ligase (hexadecenoate transport via vectoral Co-A coupling) (EC 6.2.1.3), no gene assigned.
- ATP [cytosol] + CoA [cytosol] + H+ [extracellular space] + ocdca [extracellular space] -> PPi [cytosol] + 2 H+ [cytosol] + AMP [cytosol] + strcoa [cytosol]. fatty-acid-CoA ligase (octadecanoate transport via vectoral Co-A coupling) (EC 6.2.1.3), no gene assigned.
- ATP [cytosol] + CoA [cytosol] + H+ [extracellular space] + octadecenoate [extracellular space] -> PPi [cytosol] + H+ [cytosol] + AMP [cytosol] + Octadecenoyl-CoA [cytosol]. fatty-acid-CoA ligase (octadecenoate transport via vectoral Co-A coupling) (EC 6.2.1.3), no gene assigned.
- ATP [cytosol] + CoA [cytosol] + H+ [extracellular space] + Hexanoate [extracellular space] -> PPi [cytosol] + 2 H+ [cytosol] + AMP [cytosol] + Hexanoyl-CoA [cytosol]. fatty-acid-CoA ligase (hexanoate transport via vectoral Co-A coupling) (EC 6.2.1.3), no gene assigned.
- ATP [cytosol] + CoA [cytosol] + H+ [extracellular space] + octanoate [extracellular space] -> PPi [cytosol] + 2 H+ [cytosol] + AMP [cytosol] + Octanoyl-CoA [cytosol]. fatty-acid-CoA ligase (octanoate transport via vectoral Co-A coupling) (EC 6.2.1.3), no gene assigned.
- ATP + CoA + octadecynoate -> PPi + AMP + Octadecynoyl-CoA in the cytosol. fatty-acid--CoA ligase (octadecynoate) (EC 6.2.1.3), no gene assigned.
- ATP + CoA + ocdca -> PPi + H+ + AMP + strcoa in the cytosol. acyl-coenzyme A ligase (EC 6.2.1.3), no gene assigned.
- ATP + CoA + ddca -> PPi + H+ + AMP + Lauroyl-CoA in the cytosol. acyl-coenzyme A ligase (EC 6.2.1.3), no gene assigned.
- ATP + CoA + Decanoate -> PPi + H+ + AMP + Decanoyl-CoA in the cytosol. fatty-acid--CoA ligase (decanoate), peroxisomal (EC 6.2.1.3), no gene assigned.
- H2O + NAD + octanal <-> 2 H+ + NADH + octanoate in the cytosol. 1-octanal dehydrogenase (NAD+) (EC 1.2.1.3, 1.1.1.70), encoded by NC_019729_1_3263747_3262245 or NC_019729_1_6496397_6495135 or NC_019729_1_976207_977715.
- ATP + CoA + octanoate -> PPi + H+ + AMP + Octanoyl-CoA in the cytosol. octanoyl-CoA ligase (EC 6.2.1.3), no gene assigned.
- H2O + NAD + 1-Octanal <-> 2 H+ + NADH + octanoate in the cytosol. fatty aldehyde dehydrogenase (EC 1.2.1.3, 1.1.1.70), encoded by NC_019729_1_3263747_3262245 or NC_019729_1_6496397_6495135 or NC_019729_1_976207_977715.
- ATP + CoA + Fatty acid (Iso-C16:1) <-> PPi + H+ + AMP + Iso-C16:1 CoA in the cytosol. fatty-acid--CoA ligase (Iso-C16:1) (EC 6.2.1.3), no gene assigned.
- ATP + CoA + Fatty acid (Anteiso-C17:1) <-> PPi + H+ + AMP + Anteiso-C17:1 CoA in the cytosol. fatty-acid--CoA ligase (anteiso-C17:1) (EC 6.2.1.3), no gene assigned.
- ATP + CoA + Fatty acid (Iso-C17:1) <-> PPi + H+ + AMP + Iso-C17:1 CoA in the cytosol. fatty-acid--CoA ligase (Iso-C17:1) (EC 6.2.1.3), no gene assigned.
- ATP + CoA + fa1 -> PPi + AMP + Iso-C14:0 CoA in the cytosol. fatty-acid--CoA ligase (Iso-C14:0) (EC 6.2.1.3), no gene assigned.
- ATP + CoA + fa4 -> PPi + AMP + Anteiso-C15:0 CoA in the cytosol. fatty-acid--CoA ligase (anteiso-C15:0) (EC 6.2.1.3), no gene assigned.
- ATP + CoA + fa3 -> PPi + AMP + Iso-C15:0 CoA in the cytosol. fatty-acid--CoA ligase (Iso-C15:0) (EC 6.2.1.3), no gene assigned.
- ATP + CoA + fa6 -> PPi + AMP + Iso-C16:0 CoA in the cytosol. fatty-acid--CoA ligase (Iso-C16:0) (EC 6.2.1.3), no gene assigned.
- ATP + CoA + fa11 -> PPi + AMP + Iso-C17:0 CoA in the cytosol. fatty-acid--CoA ligase (Iso-C17:0) (EC 6.2.1.3), no gene assigned.
- ATP + CoA + Oleate -> PPi + H+ + AMP + cis-octadec-9-enoyl-coa in the cytosol. acyl coa transferase (c18:1(c9)) (EC 6.2.1.3), no gene assigned.
- H2O + NAD + 3-Butyn-1-al <-> 2 H+ + NADH + 3-Butynoate in the cytosol. 3-Butyn-1-al:NAD+ oxidoreductase (EC 1.2.1.3, 1.1.1.70), encoded by NC_019729_1_3263747_3262245 or NC_019729_1_6496397_6495135 or NC_019729_1_976207_977715.

Genes: NC_019729_1_3263747_3262245, NC_019729_1_6496397_6495135, NC_019729_1_976207_977715, NC_019729_1_3263756_3262269

Subsystem: fatty acid alpha-oxidation II